# Fatty acid metabolism - Streptococcus canis
KEGG pathway scai01212
Organism: Streptococcus canis (Prokaryotes > Bacteria > Bacilli > Streptococcus)
The steps and any description are KEGG's general ones. This genome's genes are matched to them by orthology.
Class: Pathway map

[Fatty acid biosynthesis, elongation (module M00083, complete in this genome)]
1. Acetyl-[acyl-carrier protein] + Malonyl-[acyl-carrier protein] => Acetoacetyl-[acp]. Acetyl-[acyl-carrier protein] + Malonyl-[acyl-carrier protein] <=> Acetoacetyl-[acp] + CO2 + Acyl-carrier protein (R04355, EC 2.3.1.179). Catalysed by 3-oxoacyl-[acyl-carrier-protein] synthase II: fabF (NCTC12191_01019).
2. Acetoacetyl-[acp] => (3R)-3-Hydroxybutanoyl-[acyl-carrier protein]. (3R)-3-Hydroxybutanoyl-[acyl-carrier protein] + NADP+ <=> Acetoacetyl-[acp] + NADPH + H+ (R04533, EC 1.1.1.100). Catalysed by 3-oxoacyl-[acyl-carrier protein] reductase: fabG_1 (NCTC12191_00083), fabG_2 (NCTC12191_01018).
3. (3R)-3-Hydroxybutanoyl-[acyl-carrier protein] => But-2-enoyl-[acyl-carrier protein]. (3R)-3-Hydroxybutanoyl-[acyl-carrier protein] <=> But-2-enoyl-[acyl-carrier protein] + H2O (R04428, EC 4.2.1.59). Catalysed by 3-hydroxyacyl-[acyl-carrier-protein] dehydratase: fabZ (NCTC12191_01021).
4. But-2-enoyl-[acyl-carrier protein] => Butyryl-[acp]. Butyryl-[acp] + NAD+ <=> But-2-enoyl-[acyl-carrier protein] + NADH + H+ (R04429, EC 1.3.1.9). Catalysed by enoyl-[acyl-carrier protein] reductase II: NCTC12191_01016.
5. Butyryl-[acp] + Malonyl-[acyl-carrier protein] => 3-Oxohexanoyl-[acp]. Butyryl-[acp] + Malonyl-[acyl-carrier protein] <=> 3-Oxohexanoyl-[acp] + CO2 + Acyl-carrier protein (R04952, EC 2.3.1.179). Catalysed by 3-oxoacyl-[acyl-carrier-protein] synthase II: fabF.
6. 3-Oxohexanoyl-[acp] => (3R)-3-Hydroxyhexanoyl-[acyl-carrier protein]. (3R)-3-Hydroxyhexanoyl-[acyl-carrier protein] + NADP+ <=> 3-Oxohexanoyl-[acp] + NADPH + H+ (R04953, EC 1.1.1.100). Catalysed by 3-oxoacyl-[acyl-carrier protein] reductase: fabG_1, fabG_2.
7. (3R)-3-Hydroxyhexanoyl-[acyl-carrier protein] => trans-Hex-2-enoyl-[acp]. (3R)-3-Hydroxyhexanoyl-[acyl-carrier protein] <=> trans-Hex-2-enoyl-[acp] + H2O (R04954, EC 4.2.1.59). Catalysed by 3-hydroxyacyl-[acyl-carrier-protein] dehydratase: fabZ.
8. trans-Hex-2-enoyl-[acp] => Hexanoyl-[acp]. Hexanoyl-[acp] + NAD+ <=> trans-Hex-2-enoyl-[acp] + NADH + H+ (R04955, EC 1.3.1.9). Catalysed by enoyl-[acyl-carrier protein] reductase II: NCTC12191_01016.
9. Hexanoyl-[acp] + Malonyl-[acyl-carrier protein] => 3-Oxooctanoyl-[acp]. Hexanoyl-[acp] + Malonyl-[acyl-carrier protein] <=> 3-Oxooctanoyl-[acp] + CO2 + Acyl-carrier protein (R04957, EC 2.3.1.179). Catalysed by 3-oxoacyl-[acyl-carrier-protein] synthase II: fabF.
10. 3-Oxooctanoyl-[acp] => (3R)-3-Hydroxyoctanoyl-[acyl-carrier protein]. (3R)-3-Hydroxyoctanoyl-[acyl-carrier protein] + NADP+ <=> 3-Oxooctanoyl-[acp] + NADPH + H+ (R04536, EC 1.1.1.100). Catalysed by 3-oxoacyl-[acyl-carrier protein] reductase: fabG_1, fabG_2.
11. (3R)-3-Hydroxyoctanoyl-[acyl-carrier protein] => trans-Oct-2-enoyl-[acp]. (3R)-3-Hydroxyoctanoyl-[acyl-carrier protein] <=> trans-Oct-2-enoyl-[acp] + H2O (R04537, EC 4.2.1.59). Catalysed by 3-hydroxyacyl-[acyl-carrier-protein] dehydratase: fabZ.
12. trans-Oct-2-enoyl-[acp] => Octanoyl-[acp]. Octanoyl-[acp] + NAD+ <=> trans-Oct-2-enoyl-[acp] + NADH + H+ (R04958, EC 1.3.1.9). Catalysed by enoyl-[acyl-carrier protein] reductase II: NCTC12191_01016.
13. Octanoyl-[acp] + Malonyl-[acyl-carrier protein] => 3-Oxodecanoyl-[acp]. Octanoyl-[acp] + Malonyl-[acyl-carrier protein] <=> 3-Oxodecanoyl-[acp] + CO2 + Acyl-carrier protein (R04960, EC 2.3.1.179). Catalysed by 3-oxoacyl-[acyl-carrier-protein] synthase II: fabF.
14. 3-Oxodecanoyl-[acp] => (3R)-3-Hydroxydecanoyl-[acyl-carrier protein]. (3R)-3-Hydroxydecanoyl-[acyl-carrier protein] + NADP+ <=> 3-Oxodecanoyl-[acp] + NADPH (R04534, EC 1.1.1.100). Catalysed by 3-oxoacyl-[acyl-carrier protein] reductase: fabG_1, fabG_2.
15. (3R)-3-Hydroxydecanoyl-[acyl-carrier protein] => trans-Dec-2-enoyl-[acp]. (3R)-3-Hydroxydecanoyl-[acyl-carrier protein] <=> trans-Dec-2-enoyl-[acp] + H2O (R04535, EC 4.2.1.59). Catalysed by 3-hydroxyacyl-[acyl-carrier-protein] dehydratase: fabZ.
16. trans-Dec-2-enoyl-[acp] => Decanoyl-[acp]. Decanoyl-[acp] + NAD+ <=> trans-Dec-2-enoyl-[acp] + NADH + H+ (R04961, EC 1.3.1.9). Catalysed by enoyl-[acyl-carrier protein] reductase II: NCTC12191_01016.
17. Decanoyl-[acp] + Malonyl-[acyl-carrier protein] => 3-Oxododecanoyl-[acp]. Decanoyl-[acp] + Malonyl-[acyl-carrier protein] <=> 3-Oxododecanoyl-[acp] + CO2 + Acyl-carrier protein (R04963, EC 2.3.1.179). Catalysed by 3-oxoacyl-[acyl-carrier-protein] synthase II: fabF.
18. 3-Oxododecanoyl-[acp] => (3R)-3-Hydroxydodecanoyl-[acyl-carrier protein]. (3R)-3-Hydroxydodecanoyl-[acyl-carrier protein] + NADP+ <=> 3-Oxododecanoyl-[acp] + NADPH + H+ (R04964, EC 1.1.1.100). Catalysed by 3-oxoacyl-[acyl-carrier protein] reductase: fabG_1, fabG_2.
19. (3R)-3-Hydroxydodecanoyl-[acyl-carrier protein] => trans-Dodec-2-enoyl-[acp]. (3R)-3-Hydroxydodecanoyl-[acyl-carrier protein] <=> trans-Dodec-2-enoyl-[acp] + H2O (R04965, EC 4.2.1.59). Catalysed by 3-hydroxyacyl-[acyl-carrier-protein] dehydratase: fabZ.
20. trans-Dodec-2-enoyl-[acp] => Dodecanoyl-[acyl-carrier protein]. Dodecanoyl-[acyl-carrier protein] + NAD+ <=> trans-Dodec-2-enoyl-[acp] + NADH + H+ (R04724, EC 1.3.1.9). Catalysed by enoyl-[acyl-carrier protein] reductase II: NCTC12191_01016.
21. Dodecanoyl-[acyl-carrier protein] + Malonyl-[acyl-carrier protein] => 3-Oxotetradecanoyl-[acp]. Dodecanoyl-[acyl-carrier protein] + Malonyl-[acyl-carrier protein] <=> 3-Oxotetradecanoyl-[acp] + CO2 + Acyl-carrier protein (R04726, EC 2.3.1.179). Catalysed by 3-oxoacyl-[acyl-carrier-protein] synthase II: fabF.
22. 3-Oxotetradecanoyl-[acp] => (3R)-3-Hydroxytetradecanoyl-[acyl-carrier protein]. (3R)-3-Hydroxytetradecanoyl-[acyl-carrier protein] + NADP+ <=> 3-Oxotetradecanoyl-[acp] + NADPH + H+ (R04566, EC 1.1.1.100). Catalysed by 3-oxoacyl-[acyl-carrier protein] reductase: fabG_1, fabG_2.
23. (3R)-3-Hydroxytetradecanoyl-[acyl-carrier protein] => trans-Tetradec-2-enoyl-[acp]. (3R)-3-Hydroxytetradecanoyl-[acyl-carrier protein] <=> trans-Tetradec-2-enoyl-[acp] + H2O (R04568, EC 4.2.1.59). Catalysed by 3-hydroxyacyl-[acyl-carrier-protein] dehydratase: fabZ.
24. trans-Tetradec-2-enoyl-[acp] => Tetradecanoyl-[acp]. Tetradecanoyl-[acp] + NAD+ <=> trans-Tetradec-2-enoyl-[acp] + NADH + H+ (R04966, EC 1.3.1.9). Catalysed by enoyl-[acyl-carrier protein] reductase II: NCTC12191_01016.
25. Tetradecanoyl-[acp] + Malonyl-[acyl-carrier protein] => 3-Oxohexadecanoyl-[acp]. Tetradecanoyl-[acp] + Malonyl-[acyl-carrier protein] <=> 3-Oxohexadecanoyl-[acp] + CO2 + Acyl-carrier protein (R04968, EC 2.3.1.179). Catalysed by 3-oxoacyl-[acyl-carrier-protein] synthase II: fabF.
26. 3-Oxohexadecanoyl-[acp] => (3R)-3-Hydroxypalmitoyl-[acyl-carrier protein]. (3R)-3-Hydroxypalmitoyl-[acyl-carrier protein] + NADP+ <=> 3-Oxohexadecanoyl-[acp] + NADPH + H+ (R04543, EC 1.1.1.100). Catalysed by 3-oxoacyl-[acyl-carrier protein] reductase: fabG_1, fabG_2.
27. (3R)-3-Hydroxypalmitoyl-[acyl-carrier protein] => trans-Hexadec-2-enoyl-[acp]. (3R)-3-Hydroxypalmitoyl-[acyl-carrier protein] <=> trans-Hexadec-2-enoyl-[acp] + H2O (R04544, EC 4.2.1.59). Catalysed by 3-hydroxyacyl-[acyl-carrier-protein] dehydratase: fabZ.
28. trans-Hexadec-2-enoyl-[acp] => Hexadecanoyl-[acp]. Hexadecanoyl-[acp] + NAD+ <=> trans-Hexadec-2-enoyl-[acp] + NADH + H+ (R04969, EC 1.3.1.9). Catalysed by enoyl-[acyl-carrier protein] reductase II: NCTC12191_01016.

[Fatty acid biosynthesis, initiation (module M00082, complete in this genome)]
1. Acetyl-CoA => Malonyl-CoA. ATP + Acetyl-CoA + HCO3- <=> ADP + Orthophosphate + Malonyl-CoA (R00742, EC 6.4.1.2). Catalysed by acetyl-CoA carboxylase, biotin carboxylase subunit: accC (NCTC12191_01022); acetyl-CoA carboxylase carboxyl transferase subunit alpha: accD (NCTC12191_01024); acetyl-CoA carboxylase carboxyl transferase subunit beta: accA (NCTC12191_01023); acetyl-CoA carboxylase biotin carboxyl carrier protein: accB (NCTC12191_01020).
2. Malonyl-CoA => Malonyl-[acyl-carrier protein]. Malonyl-CoA + Acyl-carrier protein <=> CoA + Malonyl-[acyl-carrier protein] (R01626, EC 2.3.1.39). Catalysed by [acyl-carrier-protein] S-malonyltransferase: fabD (NCTC12191_01017).
3. From the substrate of step 1: Acetyl-CoA => Acetyl-[acyl-carrier protein]. Reaction R01624. No gene is listed for this step.
4. Acetyl-[acyl-carrier protein] + Malonyl-[acyl-carrier protein] => Acetoacetyl-[acp]. Reaction R04355 (fabF), as in step 1 of module M00083.
  Alternative to steps 3-4: Acetyl-CoA + Malonyl-[acyl-carrier protein] => Acetoacetyl-[acp]. Acetyl-CoA + Malonyl-[acyl-carrier protein] <=> Acetoacetyl-[acp] + CoA + CO2 (R10707, EC 2.3.1.180). Catalysed by 3-oxoacyl-[acyl-carrier-protein] synthase III: fabH (NCTC12191_01014).

[Further reactions]
  3-Oxohexanoyl-CoA <=> Butanoyl-CoA + Acetyl-CoA. Acetyl-CoA + Butanoyl-CoA <=> CoA + 3-Oxohexanoyl-CoA (R01177, EC 2.3.1.9). Catalysed by acetyl-CoA C-acetyltransferase: thlA (NCTC12191_00383), atoB (NCTC12191_01112).
  Acetoacetyl-CoA <=> Acetyl-CoA. 2 Acetyl-CoA <=> CoA + Acetoacetyl-CoA (R00238, EC 2.3.1.9). Catalysed by acetyl-CoA C-acetyltransferase: thlA, atoB.
  Hexadecanoyl-[acp] => 3-Oxostearoyl-[acp]. Hexadecanoyl-[acp] + Malonyl-[acyl-carrier protein] <=> 3-Oxostearoyl-[acp] + Acyl-carrier protein + CO2 (R07762, EC 2.3.1.179). Catalysed by 3-oxoacyl-[acyl-carrier-protein] synthase II: fabF.
  3-Oxostearoyl-[acp] => (3R)-3-Hydroxyoctadecanoyl-[acyl-carrier protein]. 3-Oxostearoyl-[acp] + NADPH + H+ <=> (3R)-3-Hydroxyoctadecanoyl-[acyl-carrier protein] + NADP+ (R07763, EC 1.1.1.100). Catalysed by 3-oxoacyl-[acyl-carrier protein] reductase: fabG_1, fabG_2.
  (3R)-3-Hydroxyoctadecanoyl-[acyl-carrier protein] => (2E)-Octadecenoyl-[acp]. (3R)-3-Hydroxyoctadecanoyl-[acyl-carrier protein] <=> (2E)-Octadecenoyl-[acp] + H2O (R07764, EC 2.3.1.-, 4.2.1.-). Catalysed by 3-hydroxyacyl-[acyl-carrier-protein] dehydratase: fabZ.
  (2E)-Octadecenoyl-[acp] => Octadecanoyl-[acyl-carrier protein]. (2E)-Octadecenoyl-[acp] + NADH + H+ <=> Octadecanoyl-[acyl-carrier protein] + NAD+ (R07765, EC 1.3.1.9). Catalysed by enoyl-[acyl-carrier protein] reductase II: NCTC12191_01016.

[Modules complete in this genome]
  Fatty acid biosynthesis, initiation (M00082)
  Fatty acid biosynthesis, elongation (M00083)
